One subsystem of Leptolyngbya_sp.O-77 (paromita98/RECONSTRUCTION-OF-GENOME-SCALE-METABOLIC-MODEL), a genome-scale metabolic model of an organism or community that the file does not name: 18 reactions and 6 genes.

reaction | equation | compartment | EC | gene rule | PMID
pyruvate:thiamin diphosphate acetaldehydetransferase (decarboxylating) | H+ + Pyruvate + TPP => CO2 + 2-Hydroxyethyl-ThPP | cytosol | 1.2.4.1 | (NZ_AP017367_1_1410328_1409810 or NZ_AP017367_1_3816554_3815529) and (NZ_AP017367_1_1608690_1607074 or NZ_AP017367_1_5029535_5028120) and NZ_AP017367_1_29956_28976 | -
Ethanol:NAD+ oxidoreductase | NAD + Ethanol <=> H+ + NADH + Acetaldehyde | cytosol | 1.1.1.1 | NZ_AP017367_1_4647411_4644808 | -
Glycerol:NAD+ oxidoreductase | NAD + Glycerol <=> H+ + NADH + D-Glyceraldehyde | cytosol | 1.1.1.1 | NZ_AP017367_1_4647411_4644808 | -
Retinol:NAD+ oxidoreductase | NAD + Retinol <=> H+ + NADH + Retinal | cytosol | 1.1.1.1 | NZ_AP017367_1_4647411_4644808 | -
Propane-1,3-diol:NAD+ 1-oxidoreductase | H+ + NADH + Propanal <=> NAD + Optal | cytosol | 1.1.1.1 | NZ_AP017367_1_4647411_4644808 | -
Phenylethylalcohol:NAD+ oxidoreductase | NAD + 2-phenylethanol <=> H+ + NADH + alpha-Tolualdehyde | cytosol | 1.1.1.1 | NZ_AP017367_1_4647411_4644808 | -
4-Hydroxyphenylethanol:NAD+ oxidoreductase | NAD + Tyrosol <=> H+ + NADH + 4-Hydroxyphenylacetaldehyde | cytosol | 1.1.1.1 | NZ_AP017367_1_4647411_4644808 | -
rxn03282 | NAD + 5beta-Cholestane-3alpha,7alpha,26-triol <=> H+ + NADH + 3alpha,7alpha-Dihydroxy-5beta-cholestan-26-al | cytosol | 1.1.1.1 | NZ_AP017367_1_4647411_4644808 | -
3,4-Dihydroxyphenylethyleneglycol:NAD+ oxidoreductase | NAD + 3,4-Dihydroxyphenylethyleneglycol <=> H+ + NADH + 3,4-Dihydroxymandelaldehyde | cytosol | 1.1.1.1 | NZ_AP017367_1_4647411_4644808 | -
3-Methylbutanol:NAD(P) oxidoreductase | NAD + Isoamyl alcohol <=> H+ + NADH + 3-Methylbutanal | cytosol | 1.1.1.1 | NZ_AP017367_1_4647411_4644808 | -
1-hydroxymethylnaphthalene:NAD+ oxidoreductase | NAD + 1-Naphthalenemethanol <=> H+ + NADH + 1-Naphthaldehyde | cytosol | 1.1.1.1 | NZ_AP017367_1_4647411_4644808 | -
(2-naphthyl)methanol:NAD+ oxidoreductase | NAD + (2-Naphthyl)methanol <=> H+ + NADH + 2-Naphthaldehyde | cytosol | 1.1.1.1 | NZ_AP017367_1_4647411_4644808 | -
Trichloroethanol:NAD+ oxidoreductase | H+ + NADH + Chloral hydrate => H2O + NAD + Trichloroethanol | cytosol | 1.1.1.1 | NZ_AP017367_1_4647411_4644808 | -
alcophosphamide:NAD+ oxidoreductase | H+ + NADH + Aldophosphamide <=> NAD + Alcophosphamide | cytosol | 1.1.1.1 | NZ_AP017367_1_4647411_4644808 | -
2-phenyl-1,3-propanediol monocarbamate:NAD+ oxidoreductase | NAD + 2-Phenyl-1,3-propanediol monocarbamate <=> H+ + NADH + 3-Carbamoyl-2-phenylpropionaldehyde | cytosol | 1.1.1.1 | NZ_AP017367_1_4647411_4644808 | -
4-hydroxy-5-phenyltetrahydro-1,3-oxazin-2-one:NAD+ oxidoreductase | NAD + 4-Hydroxy-5-phenyltetrahydro-1,3-oxazin-2-one <=> H+ + NADH + 5-Phenyl-1,3-oxazinane-2,4-dione | cytosol | 1.1.1.1 | NZ_AP017367_1_4647411_4644808 | -
trans-3-Chloro-2-propene-1-ol:NAD+ oxidoreductase | NAD + trans-3-Chloro-2-propene-1-ol <=> H+ + NADH + 3-Chloroallyl aldehyde | cytosol | 1.1.1.1 | NZ_AP017367_1_4647411_4644808 | -
cis-3-Chloro-2-propene-1-ol:NAD+ oxidoreductase | NAD + cis-3-Chloro-2-propene-1-ol <=> H+ + NADH + cis-3-Chloroallyl aldehyde | cytosol | 1.1.1.1 | NZ_AP017367_1_4647411_4644808 | -

Genes: NZ_AP017367_1_1410328_1409810, NZ_AP017367_1_3816554_3815529, NZ_AP017367_1_1608690_1607074, NZ_AP017367_1_5029535_5028120, NZ_AP017367_1_29956_28976, NZ_AP017367_1_4647411_4644808

Subsystem: pyruvate fermentation to ethanol II